411489.0 (lanl/friendlyNets): ubiquinol-8 biosynthesis (eukaryotic)
Organism: Clostridium sp. L2-50
3 reactions.
The model file names no subsystems; reactions are grouped by the subsystem or pathway that their identifiers have in BiGG, VMH, KEGG or MetaCyc, so a group may be only a fragment of its pathway.

- NADPH + O2 + H+ + 3-Octaprenyl-4-hydroxybenzoate -> 3,4-dihydroxy-5-all-trans-octaprenylbenzoate + H2O + NADP in the cytosol. RXN-9277 (EC 1.14.13.-), no gene assigned.
- S-Adenosyl-L-methionine + 3,4-dihydroxy-5-all-trans-octaprenylbenzoate -> S-Adenosyl-homocysteine + H+ + 3-(3,7,11,15,19,23-octamethyltetracosa-2,6,10,14,18,22-hexaenyl) -4-hydroxy-5-methoxy-benzoic acid in the cytosol. 3-octaprenyl-4,5-dihydroxybenzoate methyltransferase (EC 2.1.1.114), no gene assigned.
- 3-(3,7,11,15,19,23-octamethyltetracosa-2,6,10,14,18,22-hexaenyl) -4-hydroxy-5-methoxy-benzoic acid + H+ -> CO2 + 2-Octaprenyl-6-methoxyphenol in the cytosol. RXN-9283 (EC 4.1.1.-), no gene assigned.